Fatty acid synthesis in Bartonella quintana Toulouse
Subsystem of AGORA 1.03 Bartonella quintana Toulouse, a genome-scale metabolic model of Bartonella quintana Toulouse. It holds 106 reactions and 9 genes.

1. 2-methylpropionyl-ACPmalonyl-[acyl-carrier-protein] C-acyltransferase (decarboxylating)
   2-methylpropionyl-ACP,isobutyryl-ACP + proton + Malonyl-[acyl-carrier protein] → 4-methyl-3-oxo-pentanoyl-ACP + acyl carrier protein + carbon dioxide  (cytosol)
   Genes: 283165.6.peg.679 and (283165.6.peg.658 or 283165.6.peg.572)

2. 4-methyl-3-oxo-pentanoyl-ACPNADP+ oxidoreductase
   4-methyl-3-oxo-pentanoyl-ACP + proton + Nicotinamide adenine dinucleotide phosphate - reduced ⇌ 4-methyl-3-hydroxy-pentanoyl-ACP + Nicotinamide adenine dinucleotide phosphate  (cytosol)
   Genes: 283165.6.peg.570

3. 4-methyl-3-hydroxy-pentanoyl-ACP hydro-lyase
   4-methyl-3-hydroxy-pentanoyl-ACP → 4-methyl-trans-pent-2-enoyl-ACP + Water  (cytosol)
   Genes: 283165.6.peg.839

4. 4-methyl-trans-pent-2-enoyl-ACPNAD+ oxidoreductase (A-specific)
   4-methyl-trans-pent-2-enoyl-ACP + proton + Nicotinamide adenine dinucleotide - reduced → 4-methyl-pentanoyl-ACP + Nicotinamide adenine dinucleotide  (cytosol)
   Genes: 283165.6.peg.441 or 283165.6.peg.147

5. 4-methyl-pentanoyl-ACPmalonyl-[acyl-carrier-protein] C-acyltransferase (decarboxylating)
   4-methyl-pentanoyl-ACP + proton + Malonyl-[acyl-carrier protein] → 6-methyl-3-oxo-heptanoyl-ACP + acyl carrier protein + carbon dioxide  (cytosol)
   Genes: 283165.6.peg.679 and (283165.6.peg.658 or 283165.6.peg.572)

6. 6-methyl-3-oxo-heptanoyl-ACPNADP+ oxidoreductase
   6-methyl-3-oxo-heptanoyl-ACP + proton + Nicotinamide adenine dinucleotide phosphate - reduced ⇌ 6-methyl-3-hydroxy-heptanoyl-ACP + Nicotinamide adenine dinucleotide phosphate  (cytosol)
   Genes: 283165.6.peg.570

7. 6-methyl-3-hydroxy-heptanoyl-ACP hydro-lyase
   6-methyl-3-hydroxy-heptanoyl-ACP → 6-methyl-trans-hept-2-enoyl-ACP + Water  (cytosol)
   Genes: 283165.6.peg.839

8. 6-methyl-trans-hept-2-enoyl-ACPNAD+ oxidoreductase (A-specific)
   6-methyl-trans-hept-2-enoyl-ACP + proton + Nicotinamide adenine dinucleotide - reduced → 6-methyl-heptanoyl-ACP + Nicotinamide adenine dinucleotide  (cytosol)
   Genes: 283165.6.peg.441 or 283165.6.peg.147

9. 6-methyl-heptanoyl-ACPmalonyl-[acyl-carrier-protein] C-acyltransferase (decarboxylating)
   6-methyl-heptanoyl-ACP + proton + Malonyl-[acyl-carrier protein] → 8-methyl-3-oxo-nonanoyl-ACP + acyl carrier protein + carbon dioxide  (cytosol)
   Genes: 283165.6.peg.679 and (283165.6.peg.658 or 283165.6.peg.572)

10. 8-methyl-3-oxo-nonanoyl-ACPNADP+ oxidoreductase
   8-methyl-3-oxo-nonanoyl-ACP + proton + Nicotinamide adenine dinucleotide phosphate - reduced ⇌ 8-methyl-3-hydroxy-nonanoyl-ACP + Nicotinamide adenine dinucleotide phosphate  (cytosol)
   Genes: 283165.6.peg.570

11. 8-methyl-3-hydroxy-nonanoyl-ACP hydro-lyase
   8-methyl-3-hydroxy-nonanoyl-ACP → 8-methyl-trans-non-2-enoyl-ACP + Water  (cytosol)
   Genes: 283165.6.peg.839

12. 8-methyl-trans-non-2-enoyl-ACPNAD+ oxidoreductase (A-specific)
   8-methyl-trans-non-2-enoyl-ACP + proton + Nicotinamide adenine dinucleotide - reduced → 8-methyl-nonanoyl-ACP + Nicotinamide adenine dinucleotide  (cytosol)
   Genes: 283165.6.peg.441 or 283165.6.peg.147

13. 8-methyl-nonanoyl-ACPmalonyl-[acyl-carrier-protein] C-acyltransferase (decarboxylating)
   8-methyl-nonanoyl-ACP + proton + Malonyl-[acyl-carrier protein] → 10-methyl-3-oxo-undecanoyl-ACP + acyl carrier protein + carbon dioxide  (cytosol)
   Genes: 283165.6.peg.679 and (283165.6.peg.658 or 283165.6.peg.572)

14. 10-methyl-3-oxo-undecanoyl-ACPNADP+ oxidoreductase
   10-methyl-3-oxo-undecanoyl-ACP + proton + Nicotinamide adenine dinucleotide phosphate - reduced ⇌ 10-methyl-3-hydroxy-undecanoyl-ACP + Nicotinamide adenine dinucleotide phosphate  (cytosol)
   Genes: 283165.6.peg.570

15. 10-methyl-3-hydroxy-undecanoyl-ACP hydro-lyase
   10-methyl-3-hydroxy-undecanoyl-ACP → 10-methyl-trans-undec-2-enoyl-ACP + Water  (cytosol)
   Genes: 283165.6.peg.839

16. 10-methyl-trans-undec-2-enoyl-ACPNAD+ oxidoreductase (A-specific)
   10-methyl-trans-undec-2-enoyl-ACP + proton + Nicotinamide adenine dinucleotide - reduced → 10-methyl-undecanoyl-ACP + Nicotinamide adenine dinucleotide  (cytosol)
   Genes: 283165.6.peg.441 or 283165.6.peg.147

17. 10-methyl-undecanoyl-ACPmalonyl-[acyl-carrier-protein] C-acyltransferase (decarboxylating)
   10-methyl-undecanoyl-ACP + proton + Malonyl-[acyl-carrier protein] → 12-methyl-3-oxo-tridecanoyl-ACP + acyl carrier protein + carbon dioxide  (cytosol)
   Genes: 283165.6.peg.679 and (283165.6.peg.658 or 283165.6.peg.572)

18. 12-methyl-3-oxo-tridecanoyl-ACPNADP+ oxidoreductase
   12-methyl-3-oxo-tridecanoyl-ACP + proton + Nicotinamide adenine dinucleotide phosphate - reduced ⇌ 12-methyl-3-hydroxy-tridecanoyl-ACP + Nicotinamide adenine dinucleotide phosphate  (cytosol)
   Genes: 283165.6.peg.570

19. 12-methyl-3-hydroxy-tridecanoyl-ACP hydro-lyase
   12-methyl-3-hydroxy-tridecanoyl-ACP → 12-methyl-trans-tridec-2-enoyl-ACP + Water  (cytosol)
   Genes: 283165.6.peg.839

20. 12-methyl-trans-tridec-2-enoyl-ACPNAD+ oxidoreductase (A-specific)
   12-methyl-trans-tridec-2-enoyl-ACP + proton + Nicotinamide adenine dinucleotide - reduced → 12-methyl-tridecanoyl-ACP + Nicotinamide adenine dinucleotide  (cytosol)
   Genes: 283165.6.peg.441 or 283165.6.peg.147

21. 12-methyl-tridecanoyl-ACPmalonyl-[acyl-carrier-protein] C-acyltransferase (decarboxylating)
   12-methyl-tridecanoyl-ACP + proton + Malonyl-[acyl-carrier protein] → 14-methyl-3-oxo-pentadecanoyl-ACP + acyl carrier protein + carbon dioxide  (cytosol)
   Genes: 283165.6.peg.679 and (283165.6.peg.658 or 283165.6.peg.572)

22. 14-methyl-3-oxo-pentadecanoyl-ACPNADP+ oxidoreductase
   14-methyl-3-oxo-pentadecanoyl-ACP + proton + Nicotinamide adenine dinucleotide phosphate - reduced ⇌ 14-methyl-3-hydroxy-pentadecanoyl-ACP + Nicotinamide adenine dinucleotide phosphate  (cytosol)
   Genes: 283165.6.peg.570

23. 14-methyl-3-hydroxy-pentadecanoyl-ACP hydro-lyase
   14-methyl-3-hydroxy-pentadecanoyl-ACP → 14-methyl-trans-pentadec-2-enoyl-ACP + Water  (cytosol)
   Genes: 283165.6.peg.839

24. 14-methyl-trans-pentadec-2-enoyl-ACPNAD+ oxidoreductase (A-specific)
   14-methyl-trans-pentadec-2-enoyl-ACP + proton + Nicotinamide adenine dinucleotide - reduced → 14-methyl-pentadecanoyl-ACP + Nicotinamide adenine dinucleotide  (cytosol)
   Genes: 283165.6.peg.441 or 283165.6.peg.147

25. acyl-[acyl-carrier-protein] synthetase  (n-C12:0), EC 6.2.1.
   acyl carrier protein + ATP + laurate → AMP + Dodecanoyl-ACP (n-C12:0ACP) + Diphosphate  (cytosol)

26. 3-oxoacyl-[acyl-carrier-protein] synthase (n-C14:0), EC 2.3.1.86
   Dodecanoyl-ACP (n-C12:0ACP) + proton + Malonyl-[acyl-carrier protein] → 3-Oxotetradecanoyl-[acyl-carrier protein] + acyl carrier protein + carbon dioxide  (cytosol)
   Genes: (283165.6.peg.679 and (283165.6.peg.658 or 283165.6.peg.572)) or 283165.6.peg.148

27. 3-oxoacyl-[acyl-carrier-protein] reductase (n-C14:0), EC 1.1.1.100, 2.3.1.-, 2.3.1.85
   3-Oxotetradecanoyl-[acyl-carrier protein] + proton + Nicotinamide adenine dinucleotide phosphate - reduced ⇌ (R)-3-Hydroxytetradecanoyl-[acyl-carrier protein] + Nicotinamide adenine dinucleotide phosphate  (cytosol)
   Genes: 283165.6.peg.570

28. 3-hydroxyacyl-[acyl-carrier-protein] dehydratase (n-C14:0), EC 2.3.1.-, 2.3.1.85, 2.3.1.86
   (R)-3-Hydroxytetradecanoyl-[acyl-carrier protein] → Water + trans-Tetradec-2-enoyl-[acyl-carrier protein]  (cytosol)
   Genes: 283165.6.peg.839 or 283165.6.peg.149

29. enoyl-[acyl-carrier-protein] reductase (NADH) (n-C14:0), EC 2.3.1.-
   proton + Nicotinamide adenine dinucleotide - reduced + trans-Tetradec-2-enoyl-[acyl-carrier protein] → Myristoyl-ACP (n-C14:0ACP) + Nicotinamide adenine dinucleotide  (cytosol)
   Genes: 283165.6.peg.441 or 283165.6.peg.147

30. 3-oxoacyl-[acyl-carrier-protein] synthase (n-C16:0), EC 2.3.1.86
   proton + Malonyl-[acyl-carrier protein] + Myristoyl-ACP (n-C14:0ACP) → 3-Oxohexadecanoyl-[acyl-carrier protein] + acyl carrier protein + carbon dioxide  (cytosol)
   Genes: (283165.6.peg.679 and (283165.6.peg.658 or 283165.6.peg.572)) or 283165.6.peg.148

31. 3-oxoacyl-[acyl-carrier-protein] reductase (n-C16:0), EC 1.1.1.100, 2.3.1.-, 2.3.1.85
   3-Oxohexadecanoyl-[acyl-carrier protein] + proton + Nicotinamide adenine dinucleotide phosphate - reduced ⇌ R-3-hydroxypalmitoyl-[acyl-carrier protein] + Nicotinamide adenine dinucleotide phosphate  (cytosol)
   Genes: 283165.6.peg.570

32. 3-hydroxyacyl-[acyl-carrier-protein] dehydratase (n-C16:0), EC 2.3.1.-, 2.3.1.85, 2.3.1.86
   R-3-hydroxypalmitoyl-[acyl-carrier protein] → Water + trans-Hexadec-2-enoyl-[acyl-carrier protein]  (cytosol)
   Genes: 283165.6.peg.149 or 283165.6.peg.839

33. enoyl-[acyl-carrier-protein] reductase (NADH) (n-C16:0), EC 1.3.1.9
   proton + Nicotinamide adenine dinucleotide - reduced + trans-Hexadec-2-enoyl-[acyl-carrier protein] → Nicotinamide adenine dinucleotide + Palmitoyl-ACP (n-C16:0ACP)  (cytosol)
   Genes: 283165.6.peg.441 or 283165.6.peg.147

34. 3-oxoacyl-[acyl-carrier-protein] synthase (n-C18:0), EC 2.3.1.41
   proton + Malonyl-[acyl-carrier protein] + Palmitoyl-ACP (n-C16:0ACP) → 3-Oxooctadecanoyl-[acyl-carrier protein] + acyl carrier protein + carbon dioxide  (cytosol)
   Genes: 283165.6.peg.679 and (283165.6.peg.658 or 283165.6.peg.572)

35. 3-oxoacyl-[acyl-carrier-protein] reductase (n-C18:0), EC 1.1.1.100
   3-Oxooctadecanoyl-[acyl-carrier protein] + proton + Nicotinamide adenine dinucleotide phosphate - reduced ⇌ (R)-3-Hydroxyoctadecanoyl-[acyl-carrier protein] + Nicotinamide adenine dinucleotide phosphate  (cytosol)
   Genes: 283165.6.peg.570

36. 3-hydroxyacyl-[acyl-carrier-protein] dehydratase (n-C18:0), EC 2.3.1.-, 4.2.1.-, 4.2.1.61
   (R)-3-Hydroxyoctadecanoyl-[acyl-carrier protein] → Water + trans-octadec-2-enoyl-[acyl-carrier protein]  (cytosol)
   Genes: 283165.6.peg.839

37. enoyl-[acyl-carrier-protein] reductase (NADH) (n-C18:0), EC 1.3.1.9
   proton + Nicotinamide adenine dinucleotide - reduced + trans-octadec-2-enoyl-[acyl-carrier protein] → Nicotinamide adenine dinucleotide + Octadecanoyl-ACP (n-C18:0ACP)  (cytosol)
   Genes: 283165.6.peg.441 or 283165.6.peg.147

38. 3-hydroxy-palmetoyl-ACP synthesis
   2 proton + Malonyl-[acyl-carrier protein] + Myristoyl-ACP (n-C14:0ACP) + Nicotinamide adenine dinucleotide phosphate - reduced → R-3-hydroxypalmitoyl-[acyl-carrier protein] + acyl carrier protein + carbon dioxide + Nicotinamide adenine dinucleotide phosphate  (cytosol)

39. 3-methylbutanoyl-ACPmalonyl-[acyl-carrier-protein] C-acyltransferase (decarboxylating)
   3-methylbutanoyl-ACP,isovaleryl-ACP + proton + Malonyl-[acyl-carrier protein] → 5-methyl-3-oxo-hexanoyl-ACP + acyl carrier protein + carbon dioxide  (cytosol)
   Genes: 283165.6.peg.679 and (283165.6.peg.658 or 283165.6.peg.572)

40. 5-methyl-3-oxo-hexanoyl-ACPNADP+ oxidoreductase
   5-methyl-3-oxo-hexanoyl-ACP + proton + Nicotinamide adenine dinucleotide phosphate - reduced ⇌ 5-methyl-3-hydroxy-hexanoyl-ACP + Nicotinamide adenine dinucleotide phosphate  (cytosol)
   Genes: 283165.6.peg.570

41. 5-methyl-3-hydroxy-hexanoyl-ACP hydro-lyase
   5-methyl-3-hydroxy-hexanoyl-ACP → 5-methyl-trans-hex-2-enoyl-ACP + Water  (cytosol)
   Genes: 283165.6.peg.839

42. 5-methyl-trans-hex-2-enoyl-ACPNAD+ oxidoreductase (A-specific)
   5-methyl-trans-hex-2-enoyl-ACP + proton + Nicotinamide adenine dinucleotide - reduced → 5-methyl-hexanoyl-ACP + Nicotinamide adenine dinucleotide  (cytosol)
   Genes: 283165.6.peg.441 or 283165.6.peg.147

43. 5-methyl-hexanoyl-ACPmalonyl-[acyl-carrier-protein] C-acyltransferase (decarboxylating)
   5-methyl-hexanoyl-ACP + proton + Malonyl-[acyl-carrier protein] → 7-methyl-3-oxo-octanoyl-ACP + acyl carrier protein + carbon dioxide  (cytosol)
   Genes: 283165.6.peg.679 and (283165.6.peg.658 or 283165.6.peg.572)

44. 7-methyl-3-oxo-octanoyl-ACPNADP+ oxidoreductase
   7-methyl-3-oxo-octanoyl-ACP + proton + Nicotinamide adenine dinucleotide phosphate - reduced ⇌ 7-methyl-3-hydroxy-octanoyl-ACP + Nicotinamide adenine dinucleotide phosphate  (cytosol)
   Genes: 283165.6.peg.570

45. 7-methyl-3-hydroxy-octanoyl-ACP hydro-lyase
   7-methyl-3-hydroxy-octanoyl-ACP → 7-methyl-trans-oct-2-enoyl-ACP + Water  (cytosol)
   Genes: 283165.6.peg.839

46. 7-methyl-trans-oct-2-enoyl-ACPNAD+ oxidoreductase (A-specific)
   7-methyl-trans-oct-2-enoyl-ACP + proton + Nicotinamide adenine dinucleotide - reduced → 7-methyl-octanoyl-ACP + Nicotinamide adenine dinucleotide  (cytosol)
   Genes: 283165.6.peg.441 or 283165.6.peg.147

47. 7-methyl-octanoyl-ACPmalonyl-[acyl-carrier-protein] C-acyltransferase (decarboxylating)
   7-methyl-octanoyl-ACP + proton + Malonyl-[acyl-carrier protein] → 9-methyl-3-oxo-decanoyl-ACP + acyl carrier protein + carbon dioxide  (cytosol)
   Genes: 283165.6.peg.679 and (283165.6.peg.658 or 283165.6.peg.572)

48. 9-methyl-3-oxo-decanoyl-ACPNADP+ oxidoreductase
   9-methyl-3-oxo-decanoyl-ACP + proton + Nicotinamide adenine dinucleotide phosphate - reduced ⇌ 9-methyl-3-hydroxy-decanoyl-ACP + Nicotinamide adenine dinucleotide phosphate  (cytosol)
   Genes: 283165.6.peg.570

49. 9-methyl-3-hydroxy-decanoyl-ACP hydro-lyase
   9-methyl-3-hydroxy-decanoyl-ACP → 9-methyl-trans-dec-2-enoyl-ACP + Water  (cytosol)
   Genes: 283165.6.peg.839

50. 9-methyl-trans-dec-2-enoyl-ACPNAD+ oxidoreductase (A-specific)
   9-methyl-trans-dec-2-enoyl-ACP + proton + Nicotinamide adenine dinucleotide - reduced → 9-methyl-decanoyl-ACP + Nicotinamide adenine dinucleotide  (cytosol)
   Genes: 283165.6.peg.441 or 283165.6.peg.147

51. 9-methyl-decanoyl-ACPmalonyl-[acyl-carrier-protein] C-acyltransferase (decarboxylating)
   9-methyl-decanoyl-ACP + proton + Malonyl-[acyl-carrier protein] → 11-methyl-3-oxo-dodecanoyl-ACP + acyl carrier protein + carbon dioxide  (cytosol)
   Genes: 283165.6.peg.679 and (283165.6.peg.658 or 283165.6.peg.572)

52. 11-methyl-3-oxo-dodecanoyl-ACPNADP+ oxidoreductase
   11-methyl-3-oxo-dodecanoyl-ACP + proton + Nicotinamide adenine dinucleotide phosphate - reduced ⇌ 11-methyl-3-hydroxy-dodecanoyl-ACP + Nicotinamide adenine dinucleotide phosphate  (cytosol)
   Genes: 283165.6.peg.570

53. 11-methyl-3-hydroxy-dodecanoyl-ACP hydro-lyase
   11-methyl-3-hydroxy-dodecanoyl-ACP → 11-methyl-trans-dodec-2-enoyl-ACP + Water  (cytosol)
   Genes: 283165.6.peg.839

54. 11-methyl-trans-dodec-2-enoyl-ACPNAD+ oxidoreductase (A-specific)
   11-methyl-trans-dodec-2-enoyl-ACP + proton + Nicotinamide adenine dinucleotide - reduced → 11-methyl-dodecanoyl-ACP + Nicotinamide adenine dinucleotide  (cytosol)
   Genes: 283165.6.peg.441 or 283165.6.peg.147

55. 11-methyl-dodecanoyl-ACPmalonyl-[acyl-carrier-protein] C-acyltransferase (decarboxylating)
   11-methyl-dodecanoyl-ACP + proton + Malonyl-[acyl-carrier protein] → 13-methyl-3-oxo-tetra-decanoyl-ACP + acyl carrier protein + carbon dioxide  (cytosol)
   Genes: 283165.6.peg.679 and (283165.6.peg.658 or 283165.6.peg.572)

56. 13-methyl-3-oxo-tetra-decanoyl-ACPNADP+ oxidoreductase
   13-methyl-3-oxo-tetra-decanoyl-ACP + proton + Nicotinamide adenine dinucleotide phosphate - reduced ⇌ 13-methyl-3-hydroxy-tetra-decanoyl-ACP + Nicotinamide adenine dinucleotide phosphate  (cytosol)
   Genes: 283165.6.peg.570

57. 13-methyl-3-hydroxy-tetra-decanoyl-ACP hydro-lyase
   13-methyl-3-hydroxy-tetra-decanoyl-ACP → 13-methyl-trans-tetra-dec-2-enoyl-ACP + Water  (cytosol)
   Genes: 283165.6.peg.839

58. 13-methyl-trans-tetra-dec-2-enoyl-ACPNAD+ oxidoreductase (A-specific)
   13-methyl-trans-tetra-dec-2-enoyl-ACP + proton + Nicotinamide adenine dinucleotide - reduced → 13-methyl-tetra-decanoyl-ACP + Nicotinamide adenine dinucleotide  (cytosol)
   Genes: 283165.6.peg.441 or 283165.6.peg.147

59. 13-methyl-tetra-decanoyl-ACPmalonyl-[acyl-carrier-protein] C-acyltransferase (decarboxylating)
   13-methyl-tetra-decanoyl-ACP + proton + Malonyl-[acyl-carrier protein] → 15-methyl-3-oxo-hexa-decanoyl-ACP + acyl carrier protein + carbon dioxide  (cytosol)
   Genes: 283165.6.peg.679 and (283165.6.peg.658 or 283165.6.peg.572)

60. 15-methyl-3-oxo-hexa-decanoyl-ACPNADP+ oxidoreductase
   15-methyl-3-oxo-hexa-decanoyl-ACP + proton + Nicotinamide adenine dinucleotide phosphate - reduced ⇌ 15-methyl-3-hydroxy-hexa-decanoyl-ACP + Nicotinamide adenine dinucleotide phosphate  (cytosol)
   Genes: 283165.6.peg.570

61. 15-methyl-3-hydroxy-hexa-decanoyl-ACP hydro-lyase
   15-methyl-3-hydroxy-hexa-decanoyl-ACP → 15-methyl-trans-hexa-dec-2-enoyl-ACP + Water  (cytosol)
   Genes: 283165.6.peg.839

62. 15-methyl-trans-hexa-dec-2-enoyl-ACPNAD+ oxidoreductase (A-specific)
   15-methyl-trans-hexa-dec-2-enoyl-ACP + proton + Nicotinamide adenine dinucleotide - reduced → 15-methyl-hexa-decanoyl-ACP + Nicotinamide adenine dinucleotide  (cytosol)
   Genes: 283165.6.peg.441 or 283165.6.peg.147

63. 4-methyl-3-oxo-hexanoyl-ACPmalonyl-[acyl-carrier-protein] C-acyltransferase (decarboxylating)
   2-methylbutanoyl-ACP,2-methylbutyryl-ACP + proton + Malonyl-[acyl-carrier protein] → 4-methyl-3-oxo-hexanoyl-ACP + acyl carrier protein + carbon dioxide  (cytosol)
   Genes: 283165.6.peg.679 and (283165.6.peg.658 or 283165.6.peg.572)

64. 4-methyl-3-oxo-hexanoyl-ACPNADP+ oxidoreductase
   4-methyl-3-oxo-hexanoyl-ACP + proton + Nicotinamide adenine dinucleotide phosphate - reduced ⇌ 4-methyl-3-hydroxy-hexanoyl-ACP + Nicotinamide adenine dinucleotide phosphate  (cytosol)
   Genes: 283165.6.peg.570

65. 4-methyl-3-hydroxy-hexanoyl-ACP hydro-lyase
   4-methyl-3-hydroxy-hexanoyl-ACP → 4-methyl-trans-hex-2-enoyl-ACP + Water  (cytosol)
   Genes: 283165.6.peg.839

66. 4-methyl-trans-hex-2-enoyl-ACPNAD+ oxidoreductase (A-specific)
   4-methyl-trans-hex-2-enoyl-ACP + proton + Nicotinamide adenine dinucleotide - reduced → 4-methyl-hexanoyl-ACP + Nicotinamide adenine dinucleotide  (cytosol)
   Genes: 283165.6.peg.441 or 283165.6.peg.147

67. 4-methyl-hexanoyl-ACPmalonyl-[acyl-carrier-protein] C-acyltransferase (decarboxylating)
   4-methyl-hexanoyl-ACP + proton + Malonyl-[acyl-carrier protein] → 6-methyl-3-oxo-octanoyl-ACP + acyl carrier protein + carbon dioxide  (cytosol)
   Genes: 283165.6.peg.679 and (283165.6.peg.658 or 283165.6.peg.572)

68. 6-methyl-3-oxo-octanoyl-ACPNADP+ oxidoreductase
   6-methyl-3-oxo-octanoyl-ACP + proton + Nicotinamide adenine dinucleotide phosphate - reduced ⇌ 6-methyl-3-hydroxy-octanoyl-ACP + Nicotinamide adenine dinucleotide phosphate  (cytosol)
   Genes: 283165.6.peg.570

69. 6-methyl-3-hydroxy-octanoyl-ACP hydro-lyase
   6-methyl-3-hydroxy-octanoyl-ACP → 6-methyl-trans-oct-2-enoyl-ACP + Water  (cytosol)
   Genes: 283165.6.peg.839

70. 6-methyl-trans-oct-2-enoyl-ACPNAD+ oxidoreductase (A-specific)
   6-methyl-trans-oct-2-enoyl-ACP + proton + Nicotinamide adenine dinucleotide - reduced → 6-methyl-octanoyl-ACP + Nicotinamide adenine dinucleotide  (cytosol)
   Genes: 283165.6.peg.441 or 283165.6.peg.147

71. 6-methyl-octanoyl-ACPmalonyl-[acyl-carrier-protein] C-acyltransferase (decarboxylating)
   6-methyl-octanoyl-ACP + proton + Malonyl-[acyl-carrier protein] → 8-methyl-3-oxo-decanoyl-ACP + acyl carrier protein + carbon dioxide  (cytosol)
   Genes: 283165.6.peg.679 and (283165.6.peg.658 or 283165.6.peg.572)

72. 8-methyl-3-oxo-decanoyl-ACPNADP+ oxidoreductase
   8-methyl-3-oxo-decanoyl-ACP + proton + Nicotinamide adenine dinucleotide phosphate - reduced ⇌ 8-methyl-3-hydroxy-decanoyl-ACP + Nicotinamide adenine dinucleotide phosphate  (cytosol)
   Genes: 283165.6.peg.570

73. 8-methyl-3-hydroxy-decanoyl-ACP hydro-lyase
   8-methyl-3-hydroxy-decanoyl-ACP → 8-methyl-trans-dec-2-enoyl-ACP + Water  (cytosol)
   Genes: 283165.6.peg.839

74. 8-methyl-trans-dec-2-enoyl-ACPNAD+ oxidoreductase (A-specific)
   8-methyl-trans-dec-2-enoyl-ACP + proton + Nicotinamide adenine dinucleotide - reduced → 8-methyl-decanoyl-ACP + Nicotinamide adenine dinucleotide  (cytosol)
   Genes: 283165.6.peg.441 or 283165.6.peg.147

75. 8-methyl-decanoyl-ACPmalonyl-[acyl-carrier-protein] C-acyltransferase (decarboxylating)
   8-methyl-decanoyl-ACP + proton + Malonyl-[acyl-carrier protein] → 10-methyl-3-oxo-dodecanoyl-ACP + acyl carrier protein + carbon dioxide  (cytosol)
   Genes: 283165.6.peg.679 and (283165.6.peg.658 or 283165.6.peg.572)

76. 10-methyl-3-oxo-dodecanoyl-ACPNADP+ oxidoreductase
   10-methyl-3-oxo-dodecanoyl-ACP + proton + Nicotinamide adenine dinucleotide phosphate - reduced ⇌ 10-methyl-3-hydroxy-dodecanoyl-ACP + Nicotinamide adenine dinucleotide phosphate  (cytosol)
   Genes: 283165.6.peg.570

77. 10-methyl-3-hydroxy-dodecanoyl-ACP hydro-lyase
   10-methyl-3-hydroxy-dodecanoyl-ACP → 10-methyl-trans-dodec-2-enoyl-ACP + Water  (cytosol)
   Genes: 283165.6.peg.839

78. 10-methyl-trans-dodec-2-enoyl-ACPNAD+ oxidoreductase (A-specific)
   10-methyl-trans-dodec-2-enoyl-ACP + proton + Nicotinamide adenine dinucleotide - reduced → 10-methyl-dodecanoyl-ACP + Nicotinamide adenine dinucleotide  (cytosol)
   Genes: 283165.6.peg.441 or 283165.6.peg.147

79. 10-methyl-dodecanoyl-ACPmalonyl-[acyl-carrier-protein] C-acyltransferase (decarboxylating)
   10-methyl-dodecanoyl-ACP + proton + Malonyl-[acyl-carrier protein] → 12-methyl-3-oxo-tetra-decanoyl-ACP + acyl carrier protein + carbon dioxide  (cytosol)
   Genes: 283165.6.peg.679 and (283165.6.peg.658 or 283165.6.peg.572)

80. 12-methyl-3-oxo-tetra-decanoyl-ACPNADP+ oxidoreductase
   12-methyl-3-oxo-tetra-decanoyl-ACP + proton + Nicotinamide adenine dinucleotide phosphate - reduced ⇌ 12-methyl-3-hydroxy-tetra-decanoyl-ACP + Nicotinamide adenine dinucleotide phosphate  (cytosol)
   Genes: 283165.6.peg.570

81. 12-methyl-3-hydroxy-tetra-decanoyl-ACP hydro-lyase
   12-methyl-3-hydroxy-tetra-decanoyl-ACP → 12-methyl-trans-tetra-dec-2-enoyl-ACP + Water  (cytosol)
   Genes: 283165.6.peg.839

82. 12-methyl-trans-tetra-dec-2-enoyl-ACPNAD+ oxidoreductase (A-specific)
   12-methyl-trans-tetra-dec-2-enoyl-ACP + proton + Nicotinamide adenine dinucleotide - reduced → 12-methyl-tetra-decanoyl-ACP + Nicotinamide adenine dinucleotide  (cytosol)
   Genes: 283165.6.peg.441 or 283165.6.peg.147

83. 12-methyl-tetra-decanoyl-ACPmalonyl-[acyl-carrier-protein] C-acyltransferase (decarboxylating)
   12-methyl-tetra-decanoyl-ACP + proton + Malonyl-[acyl-carrier protein] → 14-methyl-3-oxo-hexa-decanoyl-ACP + acyl carrier protein + carbon dioxide  (cytosol)
   Genes: 283165.6.peg.679 and (283165.6.peg.658 or 283165.6.peg.572)

84. 14-methyl-3-oxo-hexa-decanoyl-ACPNADP+ oxidoreductase
   14-methyl-3-oxo-hexa-decanoyl-ACP + proton + Nicotinamide adenine dinucleotide phosphate - reduced ⇌ 14-methyl-3-hydroxy-hexa-decanoyl-ACP + Nicotinamide adenine dinucleotide phosphate  (cytosol)
   Genes: 283165.6.peg.570

85. 14-methyl-3-hydroxy-hexa-decanoyl-ACP hydro-lyase
   14-methyl-3-hydroxy-hexa-decanoyl-ACP → 14-methyl-trans-hexa-dec-2-enoyl-ACP + Water  (cytosol)
   Genes: 283165.6.peg.839

86. 14-methyl-trans-hexa-dec-2-enoyl-ACPNAD+ oxidoreductase (A-specific)
   14-methyl-trans-hexa-dec-2-enoyl-ACP + proton + Nicotinamide adenine dinucleotide - reduced → 14-methyl-hexa-decanoyl-ACP + Nicotinamide adenine dinucleotide  (cytosol)
   Genes: 283165.6.peg.441 or 283165.6.peg.147

87. beta-ketoacyl-ACP synthase, EC 2.3.1.-, 2.3.1.179, 2.3.1.180
   Acetyl-ACP + proton + Malonyl-[acyl-carrier protein] → acyl carrier protein + Acetoacetyl-ACP + carbon dioxide  (cytosol)
   Genes: (283165.6.peg.679 and (283165.6.peg.658 or 283165.6.peg.572)) or 283165.6.peg.148

88. 3-oxoacyl-[acyl-carrier-protein] reductase (n-C4:0), EC 1.1.1.100
   Acetoacetyl-ACP + proton + Nicotinamide adenine dinucleotide phosphate - reduced ⇌ (3R)-3-Hydroxyacyl-[acyl-carrier protein] + Nicotinamide adenine dinucleotide phosphate  (cytosol)
   Genes: 283165.6.peg.570

89. 3-hydroxyacyl-[acyl-carrier-protein] dehydratase (n-C4:0), EC 4.2.1.58
   (3R)-3-Hydroxyacyl-[acyl-carrier protein] → But-2-enoyl-[acyl-carrier protein] + Water  (cytosol)
   Genes: 283165.6.peg.839 or 283165.6.peg.149

90. enoyl-[acyl-carrier-protein] reductase (NADH) (n-C4:0), EC 2.3.1.-
   But-2-enoyl-[acyl-carrier protein] + proton + Nicotinamide adenine dinucleotide - reduced → Butyryl-ACP (n-C4:0ACP) + Nicotinamide adenine dinucleotide  (cytosol)
   Genes: 283165.6.peg.441 or 283165.6.peg.147

91. 3-oxoacyl-[acyl-carrier-protein] synthase (n-C6:0), EC 2.3.1.86
   Butyryl-ACP (n-C4:0ACP) + proton + Malonyl-[acyl-carrier protein] → 3-Oxohexanoyl-[acyl-carrier protein] + acyl carrier protein + carbon dioxide  (cytosol)
   Genes: (283165.6.peg.679 and (283165.6.peg.658 or 283165.6.peg.572)) or 283165.6.peg.148

92. 3-oxoacyl-[acyl-carrier-protein] reductase (n-C6:0), EC 1.1.1.100, 2.3.1.-, 2.3.1.85
   3-Oxohexanoyl-[acyl-carrier protein] + proton + Nicotinamide adenine dinucleotide phosphate - reduced ⇌ (R)-3-Hydroxyhexanoyl-[acyl-carrier protein] + Nicotinamide adenine dinucleotide phosphate  (cytosol)
   Genes: 283165.6.peg.570

93. 3-hydroxyacyl-[acyl-carrier-protein] dehydratase (n-C6:0), EC 2.3.1.-, 2.3.1.85, 2.3.1.86
   (R)-3-Hydroxyhexanoyl-[acyl-carrier protein] → Water + trans-Hex-2-enoyl-[acyl-carrier protein]  (cytosol)
   Genes: 283165.6.peg.839 or 283165.6.peg.149

94. enoyl-[acyl-carrier-protein] reductase (NADH) (n-C6:0), EC 2.3.1.-
   proton + Nicotinamide adenine dinucleotide - reduced + trans-Hex-2-enoyl-[acyl-carrier protein] → Hexanoyl-ACP (n-C6:0ACP) + Nicotinamide adenine dinucleotide  (cytosol)
   Genes: 283165.6.peg.441 or 283165.6.peg.147

95. 3-oxoacyl-[acyl-carrier-protein] synthase (n-C8:0), EC 2.3.1.86
   proton + Hexanoyl-ACP (n-C6:0ACP) + Malonyl-[acyl-carrier protein] → 3-Oxooctanoyl-[acyl-carrier protein] + acyl carrier protein + carbon dioxide  (cytosol)
   Genes: (283165.6.peg.679 and (283165.6.peg.658 or 283165.6.peg.572)) or 283165.6.peg.148

96. 3-oxoacyl-[acyl-carrier-protein] reductase (n-C8:0), EC 1.1.1.100, 2.3.1.-, 2.3.1.85
   3-Oxooctanoyl-[acyl-carrier protein] + proton + Nicotinamide adenine dinucleotide phosphate - reduced ⇌ (R)-3-Hydroxyoctanoyl-[acyl-carrier protein] + Nicotinamide adenine dinucleotide phosphate  (cytosol)
   Genes: 283165.6.peg.570

97. 3-hydroxyacyl-[acyl-carrier-protein] dehydratase (n-C8:0), EC 2.3.1.-, 2.3.1.85, 2.3.1.86
   (R)-3-Hydroxyoctanoyl-[acyl-carrier protein] → Water + trans-Oct-2-enoyl-[acyl-carrier protein]  (cytosol)
   Genes: 283165.6.peg.149 or 283165.6.peg.839

98. enoyl-[acyl-carrier-protein] reductase (NADH) (n-C8:0), EC 2.3.1.-
   proton + Nicotinamide adenine dinucleotide - reduced + trans-Oct-2-enoyl-[acyl-carrier protein] → Nicotinamide adenine dinucleotide + Octanoyl-ACP (n-C8:0ACP)  (cytosol)
   Genes: 283165.6.peg.441 or 283165.6.peg.147

99. 3-oxoacyl-[acyl-carrier-protein] synthase (n-C10:0), EC 2.3.1.86
   proton + Malonyl-[acyl-carrier protein] + Octanoyl-ACP (n-C8:0ACP) → 3-Oxodecanoyl-[acyl-carrier protein] + acyl carrier protein + carbon dioxide  (cytosol)
   Genes: (283165.6.peg.679 and (283165.6.peg.658 or 283165.6.peg.572)) or 283165.6.peg.148

100. 3-oxoacyl-[acyl-carrier-protein] reductase (n-C10:0), EC 1.1.1.100, 2.3.1.-, 2.3.1.85
   3-Oxodecanoyl-[acyl-carrier protein] + proton + Nicotinamide adenine dinucleotide phosphate - reduced ⇌ (R)-3-Hydroxydecanoyl-[acyl-carrier protein] + Nicotinamide adenine dinucleotide phosphate  (cytosol)
   Genes: 283165.6.peg.570

101. 3-hydroxyacyl-[acyl-carrier-protein] dehydratase (n-C10:0), EC 2.3.1.-, 2.3.1.85, 2.3.1.86
   (R)-3-Hydroxydecanoyl-[acyl-carrier protein] → Water + trans-Dec-2-enoyl-[acyl-carrier protein]  (cytosol)
   Genes: 283165.6.peg.149 or 283165.6.peg.839

102. enoyl-[acyl-carrier-protein] reductase (NADH) (n-C10:0), EC 2.3.1.-
   proton + Nicotinamide adenine dinucleotide - reduced + trans-Dec-2-enoyl-[acyl-carrier protein] → Decanoyl-ACP (n-C10:0ACP) + Nicotinamide adenine dinucleotide  (cytosol)
   Genes: 283165.6.peg.441 or 283165.6.peg.147

103. 3-oxoacyl-[acyl-carrier-protein] synthase (n-C12:0), EC 2.3.1.86
   Decanoyl-ACP (n-C10:0ACP) + proton + Malonyl-[acyl-carrier protein] → 3-Oxododecanoyl-[acyl-carrier protein] + acyl carrier protein + carbon dioxide  (cytosol)
   Genes: (283165.6.peg.679 and (283165.6.peg.658 or 283165.6.peg.572)) or 283165.6.peg.148

104. 3-oxoacyl-[acyl-carrier-protein] reductase (n-C12:0), EC 1.1.1.100, 2.3.1.-, 2.3.1.85
   3-Oxododecanoyl-[acyl-carrier protein] + proton + Nicotinamide adenine dinucleotide phosphate - reduced ⇌ (R)-3-Hydroxydodecanoyl-[acyl-carrier protein] + Nicotinamide adenine dinucleotide phosphate  (cytosol)
   Genes: 283165.6.peg.570

105. 3-hydroxyacyl-[acyl-carrier-protein] dehydratase (n-C12:0), EC 2.3.1.-, 2.3.1.85, 2.3.1.86
   (R)-3-Hydroxydodecanoyl-[acyl-carrier protein] → Water + trans-Dodec-2-enoyl-[acyl-carrier protein]  (cytosol)
   Genes: 283165.6.peg.839 or 283165.6.peg.149

106. enoyl-[acyl-carrier-protein] reductase (NADH) (n-C12:0), EC 2.3.1.-
   proton + Nicotinamide adenine dinucleotide - reduced + trans-Dodec-2-enoyl-[acyl-carrier protein] → Dodecanoyl-ACP (n-C12:0ACP) + Nicotinamide adenine dinucleotide  (cytosol)
   Genes: 283165.6.peg.441 or 283165.6.peg.147

Genes: 283165.6.peg.149, 283165.6.peg.839, 283165.6.peg.570, 283165.6.peg.679, 283165.6.peg.658, 283165.6.peg.572, 283165.6.peg.148, 283165.6.peg.441, 283165.6.peg.147